One subsystem of AGORA 1.03 Providencia rettgeri DSM 1131, a genome-scale metabolic model of Providencia rettgeri DSM 1131: 6 reactions and 7 genes.

- Acetyl-CoA + L-glutamate(1-) => N-acetyl-L-glutamate(2-) + CoA + H+ in the cytosol. N-acetylglutamate synthase (EC 2.3.1.1), encoded by 521000.6.peg.3688.
- N(2)-acetyl-L-ornithine + H2O <=> acetate + Ornithine in the cytosol. Acetylornithine deacetylase, reversible, encoded by 521000.6.peg.1722 or 521000.6.peg.3626 or 521000.6.peg.3800.
- Carbamoyl phosphate + Ornithine <=> L-citrulline + H+ + phosphate in the cytosol. ornithine carbamoyltransferase (EC 2.1.3.3), encoded by 521000.6.peg.115.
- H+ + Ornithine => CO2 + Putrescine in the cytosol. Ornithine Decarboxylase (EC 4.1.1.17), encoded by 521000.6.peg.2641.
- 2-acetamido-5-oxopentanoate + NADP+ + phosphate <=> N-acetyl-L-gamma-glutamyl phosphate(3-) + H+ + NADPH in the cytosol. N-acetyl-g-glutamyl-phosphate reductase (EC 1.2.1.38), encoded by 521000.6.peg.1723.
- L-Glutamate 5-semialdehyde => 1-Pyrroline-5-carboxylate + H2O + H+ in the cytosol. L-Glutamate 5-Semialdehyde Dehydratase (Spontaneous), no gene assigned.

Subsystem: Urea cycle